# Cardiolipin Biosynthesis CL(12:0/i-15:0/i-17:0/i-24:0) (SMP0194098)

Organism: Homo sapiens
Category: Metabolite Pathway / Metabolic

## Summary
Cardiolipin (CL) is an important component of the inner mitochondrial membrane where it constitutes about 20% of the total lipid composition. It is essential for the optimal function of numerous enzymes that are involved in mitochondrial energy metabolism (Wikipedia). Cardiolipin biosynthesis occurs mainly in the mitochondria, but there also exists an alternative synthesis route for CDP-diacylglycerol that takes place in the endoplasmic reticulum. This second route may supplement this pathway. All membrane-localized enzymes are coloured dark green in the image. First, dihydroxyacetone phosphate (or glycerone phosphate) from glycolysis is used by the cytosolic enzyme glycerol-3-phosphate dehydrogenase [NAD(+)] to synthesize sn-glycerol 3-phosphate. Second, the mitochondrial outer membrane enzyme glycerol-3-phosphate acyltransferase esterifies an acyl-group to the sn-1 position of sn-glycerol 3-phosphate to form 1-acyl-sn-glycerol 3-phosphate (lysophosphatidic acid or LPA). Third, the enzyme 1-acyl-sn-glycerol-3-phosphate acyltransferase converts LPA into phosphatidic acid (PA or 1,2-diacyl-sn-glycerol 3-phosphate) by esterifying an acyl-group to the sn-2 position of the glycerol backbone. PA is then transferred to the inner mitochondrial membrane to continue cardiolipin synthesis. Fourth, magnesium-dependent phosphatidate cytidylyltransferase catalyzes the conversion of PA into CDP-diacylglycerol. Fifth, CDP-diacylglycerol--glycerol-3-phosphate 3-phosphatidyltransferase synthesizes phosphatidylglycerophosphate (PGP). Sixth, phosphatidylglycerophosphatase and protein-tyrosine phosphatase dephosphorylates PGP to form phosphatidylglycerol (PG). Last, cardiolipin synthase catalyzes the synthesis of cardiolipin by transferring a phosphatidyl group from a second CDP-diacylglycerol to PG. It requires a divalent metal cation cofactor.

## Reactions among these elements
1. Dihydroxyacetone phosphate + NADH => Glycerol 3-phosphate + NAD; catalyst: Glycerol-3-phosphate dehydrogenase [NAD(+)], cytoplasmic (GPD1)
2. Lauroyl-CoA + Glycerol 3-phosphate => Coenzyme A + LysoPA(12:0/0:0); catalyst: Glycerol-3-phosphate acyltransferase (GPAM), glycerol-3-phosphate acyltransferase

## Proteins
Glycerol-3-phosphate dehydrogenase [NAD(+)], cytoplasmic (GPD1, P21695); 1-Acyl-sn-glycerol-3-phosphate acyltransferase epsilon (AGPAT5, Q9NUQ2); Phosphatidate cytidylyltransferase 2 (CDS2, O95674); CDP-diacylglycerol--glycerol-3-phosphate 3-phosphatidyltransferase, mitochondrial (PGS1, Q32NB8); Phosphatidylglycerophosphatase and protein-tyrosine phosphatase 1 (PTPMT1, Q8WUK0); Cardiolipin synthase (CRLS1, Q9UJA2); Glycerol-3-phosphate acyltransferase

## Genes in the diagram
GPAM

## Metabolites
CDP-DG(i-17:0/i-24:0); Coenzyme A; Cytidine monophosphate; Cytidine triphosphate; Dihydroxyacetone phosphate; Glycerol 3-phosphate; Hydrogen Ion; Isopentadecanoyl-CoA; Lauroyl-CoA; LysoPA(12:0/0:0); NAD; NADH; PG(16:0/16:0); Phosphate; Pyrophosphate; Water

## References
PMID 16678169, PMID 21173190, PMID 22409430, PMID 18238778, PMID 16460752, PMID 24549054, PMID 7772607, PMID 14702039, PMID 17974005